filtered-Reactions.tbl (DriesClose/Validation-PaRMMoSaHN): (R)- and (S)-3-hydroxybutanoate biosynthesis (engineered)
Organism: an organism or community that the file does not name
21 reactions and 3 genes.

- 2 Acetyl-CoA <-> CoA + Acetoacetyl-CoA in the cytosol. Acetyl-CoA:acetyl-CoA C-acetyltransferase (EC 2.3.1.16, 2.3.1.9), encoded by BCPNCO_14705 or BCPNCO_19510. KEGG R00238; MetaNetX MNXR95194.
- NAD + (S)-3-Hydroxybutyryl-CoA <-> H+ + NADH + Acetoacetyl-CoA in the cytosol. (S)-3-Hydroxybutanoyl-CoA:NAD+ oxidoreductase (EC 1.1.1.35), encoded by BCPNCO_13885. KEGG R01975; MetaNetX MNXR100541.
- Acetyl-CoA + Butyryl-CoA <-> CoA + 3-Oxohexanoyl-CoA in the cytosol. butanoyl-CoA:acetyl-CoA C-butanoyltransferase (EC 2.3.1.9, 2.3.1.16), encoded by BCPNCO_14705 or BCPNCO_19510. KEGG R01177; MetaNetX MNXR95196.
- NAD + (S)-Hydroxyhexanoyl-CoA <-> H+ + NADH + 3-Oxohexanoyl-CoA in the cytosol. (S)-Hydroxyhexanoyl-CoA:NAD+ oxidoreductase (EC 1.1.1.35), encoded by BCPNCO_13885. KEGG R04748; MetaNetX MNXR100543.
- NAD + (S)-3-Hydroxyhexadecanoyl-CoA <-> H+ + NADH + 3-Oxopalmitoyl-CoA in the cytosol. (S)-3-Hydroxyhexadecanoyl-CoA:NAD+ oxidoreductase (EC 1.1.1.35), encoded by BCPNCO_13885. KEGG R04737; MetaNetX MNXR100548.
- NAD + (S)-3-Hydroxydodecanoyl-CoA <-> H+ + NADH + 3-Oxododecanoyl-CoA in the cytosol. (S)-3-Hydroxydodecanoyl-CoA:NAD+ oxidoreductase (EC 1.1.1.35), encoded by BCPNCO_13885. KEGG R04741; MetaNetX MNXR100546.
- NAD + (S)-Hydroxydecanoyl-CoA <-> H+ + NADH + 3-Oxodecanoyl-CoA in the cytosol. (S)-Hydroxydecanoyl-CoA:NAD+ oxidoreductase (EC 1.1.1.35), encoded by BCPNCO_13885. KEGG R04743; MetaNetX MNXR100545.
- NAD + (S)-Hydroxyoctanoyl-CoA <-> H+ + NADH + 3-Oxooctanoyl-CoA in the cytosol. (S)-Hydroxyoctanoyl-CoA:NAD+ oxidoreductase (EC 1.1.1.35), encoded by BCPNCO_13885. KEGG R04745; MetaNetX MNXR100544.
- NAD + 3alpha,7alpha,24-Trihydroxy-5beta-cholestanoyl-CoA <-> H+ + NADH + 3alpha,7alpha-Dihydroxy-5beta-24-oxocholestanoyl-CoA in the cytosol. 3alpha,7alpha,24-trihydroxy-5beta-cholestanoyl-CoA:NAD+ oxidoreductase (EC 1.1.1.35), encoded by BCPNCO_13885. KEGG R04810; MetaNetX MNXR109134.
- NAD + 3alpha,7alpha,12alpha,24-Tetrahydroxy-5beta-cholestanoyl-CoA <-> H+ + NADH + 3alpha,7alpha,12alpha-Trihydroxy-5beta-24-oxocholestanoyl-CoA in the cytosol. 3alpha,7alpha,12alpha,24-tetrahydroxy-5beta-cholestanoyl-CoA:NAD+ oxidoreductase (EC 1.1.1.35), encoded by BCPNCO_13885. KEGG R04812; MetaNetX MNXR109136.
- NAD + (24R,25R)-3alpha,7alpha,12alpha,24-Tetrahydroxy-5beta-cholestan-26- oyl-CoA <-> H+ + NADH + 3alpha,7alpha,12alpha-Trihydroxy-5beta-24-oxocholestanoyl-CoA in the cytosol. 3alpha,7alpha,12alpha,24-tetrahydroxy-5beta-cholestanoyl-CoA:NAD+ oxidoreductase (EC 1.1.1.35), encoded by BCPNCO_13885.
- NAD + (Hydroxymethylphenyl)succinyl-CoA <-> H+ + NADH + Benzoylsuccinyl-CoA in the cytosol. (3S)-3-Hydroxyacyl-CoA:NAD+ oxidoreductase (EC 1.1.1.35), encoded by BCPNCO_13885. KEGG R05575; MetaNetX MNXR109693.
- H+ + NADH + 3-Oxoadipyl-CoA -> NAD + (3S)-3-Hydroxyadipyl-CoA in the cytosol. (S)-3-hydroxyacyl-CoA:NAD+ oxidoreductase (EC 1.1.1.35), encoded by BCPNCO_13885. KEGG R06941; MetaNetX MNXR100555.
- NAD + (S)-3-Hydroxyacyl-CoA <-> H+ + NADH + 3-Oxoacyl-CoA in the cytosol. (3S)-3-Hydroxyacyl-CoA:NAD+ oxidoreductase (EC 1.1.1.35), encoded by BCPNCO_13885. KEGG R01778; MetaNetX MNXR100551.
- H+ + NADH + 3-Oxotetradecanoyl-CoA -> NAD + (S)-3-Hydroxytetradecanoyl-CoA in the cytosol. (S)-3-Hydroxytetradecanoyl-CoA:NAD+ oxidoreductase (EC 1.1.1.35), encoded by BCPNCO_13885. KEGG R04739; MetaNetX MNXR100547.
- NAD + 3-Hydroxy-OPC8-CoA <-> H+ + NADH + 3-Oxo-OPC8-CoA in the cytosol. rxn07680 (EC 1.1.1.35), encoded by BCPNCO_13885. KEGG R07890; MetaNetX MNXR111473.
- NAD + 3-Hydroxy-OPC6-CoA <-> H+ + NADH + 3-Oxo-OPC6-CoA in the cytosol. rxn07684 (EC 1.1.1.35), encoded by BCPNCO_13885. KEGG R07894; MetaNetX MNXR111477.
- NAD + 3-Hydroxy-OPC4-CoA <-> H+ + NADH + 3-Oxo-OPC4-CoA in the cytosol. rxn07688 (EC 1.1.1.35), encoded by BCPNCO_13885. KEGG R07898; MetaNetX MNXR111481.
- NAD + 3-Hydroxy-5-methylhex-4-enoyl-CoA <-> H+ + NADH + 5-Methyl-3-oxo-4-hexenoyl-CoA in the cytosol. 3-hydroxy-5-methylhex-4-enoyl-CoA:NAD+ oxidoreductase (EC 1.1.1.35), encoded by BCPNCO_13885. KEGG R08094; MetaNetX MNXR111673.
- NAD + (S)-3-Hydroxyoctadecanoyl-CoA -> H+ + NADH + 3-Oxostearoyl-CoA in the cytosol. 3-hydroxyacyl-CoA dehydrogenase (3-oxooctadecanoyl-CoA) (EC 1.1.1.35), encoded by BCPNCO_13885.
- NAD + (2R)-3-hydroxy-2-methylpropanoate <-> H+ + NADH + (2S)-2-methyl-3-oxopropanoate in the cytosol. 3-Hydroxy-2-methylpropanoate:NAD+ oxidoreductase (EC 1.1.1.35), encoded by BCPNCO_13885.

Genes: BCPNCO_14705, BCPNCO_19510, BCPNCO_13885